F_nucleatum_subsp_animalis (behzadk/ParaGEM): Reactions with no subsystem
Organism: an organism or community that the file does not name
13 reactions and 7 genes.

1. 3 hydroxyacyl CoA dehydratase  3 hydroxydodecanoyl CoA (ECOAH5_2)
   (S)-3-Hydroxydodecanoyl-CoA <-> H2O + Trans Dodec 2 enoyl CoA  (cytosol)
   Genes: EGQ80464_1

2. Flavodoxin reductase (NADPH) (FLDR), EC 1.19.1.1, 1.19.1.
   H+ + NADPH + Flavodoxin (oxidized) - obsolete -> NADP+ + Flavodoxin (reduced) - obsolete  (cytosol)

3. Glutathione peroxidase (GTHPe_1)
   Oxidized glutathione + 2 H2O <-> 2 Reduced glutathione + Hydrogen peroxide  (extracellular space)
   Genes: EGQ79760_1

4. 3 hydroxyacyl CoA dehydrogenase  acetoacetyl CoA (HACD1_2)
   Acetoacetyl-CoA + H+ + NADH <-> NAD+ + S 3 Hydroxybutyryl CoA  (cytosol)
   Genes: EGQ80466_1

5. 3 hydroxyacyl CoA dehydratase  3 hydroxybutanoyl CoA (ECOAH1_2)
   S 3 Hydroxybutyryl CoA <-> Crotonoyl-CoA + H2O  (cytosol)
   Genes: EGQ80464_1

6. Nicotinate phosphoribosyltransferase (NCTPPRT)
   Nicotinate D-ribonucleotide + Diphosphate <-> H+ + Nicotinate + 5-Phospho-alpha-D-ribose 1-diphosphate  (cytosol)

7. NADH oxidase (NOX), EC 1.6.3.3
   H+ + NADH + O2 -> Hydrogen peroxide + NAD+  (cytosol)
   Genes: EGQ79228_1 and EGQ79229_1

8. Phosphoglycerate kinase (PGK_1)
   3-Phospho-D-glyceroyl phosphate + ADP <-> 3-Phospho-D-glycerate + ATP  (cytosol)

9. SCYSSL (SCYSSL_1)
   2 Reduced glutathione + S-Sulfo-L-cysteine <-> L-Cysteine + Oxidized glutathione + H+ + Sulfite  (cytosol)

10. Biomass reaction (Growth)
   0.00022315 10-Formyltetrahydrofolate [cytosol] + 0.514035 L-Alanine [cytosol] + 0.00022315 S-Adenosyl-L-methionine [cytosol] + 0.295991 L-Arginine [cytosol] + 0.241217 L-Asparagine [cytosol] + 0.241217 L-Aspartate [cytosol] + 54.1613 ATP [cytosol] + 0.00520851 Calcium [cytosol] + 0.00520851 Chloride [cytosol] + 0.000576388 CoA [cytosol] + 0.000100067 Co2+ [cytosol] + 0.133598 CTP [cytosol] + 0.000709478 Cu2+ [cytosol] + 0.0916417 L-Cysteine [cytosol] + 0.0261836 DATP [cytosol] + 0.0270352 DCTP [cytosol] + 0.0270352 DGTP [cytosol] + 0.0261836 DTTP [cytosol] + 0.00022315 FAD [cytosol] + 0.00671952 Fe2+ [cytosol] + 0.00781326 Fe3+ [cytosol] + 0.263337 L-Glutamine [cytosol] + 0.263337 L-Glutamate [cytosol] + 0.613051 Glycine [cytosol] + 0.215241 GTP [cytosol] + 48.6343 H2O [cytosol] + 0.0948018 L-Histidine [cytosol] + 0.290725 L-Isoleucine [cytosol] + 0.195325 Potassium [cytosol] + 0.0194691 KDO(2)-lipid IV(A) [periplasm] + 0.450835 L-Leucine [cytosol] + 0.343392 L-Lysine [cytosol] + 0.15379 L-Methionine [cytosol] + 0.00868085 Magnesium [cytosol] + 0.00022315 5,10-Methylenetetrahydrofolate [cytosol] + 0.000691466 Mn2+ [cytosol] + 0.000100067 Menaquinol 8 [cytosol] + 0.0139034 Two disacharide linked murein units, pentapeptide crosslinked tetrapeptide (A2pm->D-ala) (middle of chain) [periplasm] + 0.00183223 NAD+ [cytosol] + 0.000447301 NADP+ [cytosol] + 0.01788 Phosphatidylethanolamine (dihexadecanoyl, n-C16:0) [cytosol] + 0.045977 Phosphatidylethanolamine (dihexadecanoyl, n-C16:0) [periplasm] + 0.0541905 Phosphatidylethanolamine (dihexadec-9enoyl, n-C16:1) [cytosol] + 0.0210742 Phosphatidylethanolamine (dihexadec-9enoyl, n-C16:1) [periplasm] + 0.18539 L-Phenylalanine [cytosol] + 0.00022315 Protoheme [cytosol] + 0.221204 L-Proline [cytosol] + 0.00022315 Pyridoxal 5'-phosphate [cytosol] + 0.00022315 Riboflavin [cytosol] + 0.215937 L-Serine [cytosol] + 0.00022315 Siroheme [cytosol] + 0.00434092 Sulfate [cytosol] + 0.00022315 5,6,7,8-Tetrahydrofolate [cytosol] + 0.00022315 Thiamine diphosphate [cytosol] + 0.253858 L-Threonine [cytosol] + 0.0568813 L-Tryptophan [cytosol] + 0.137989 L-Tyrosine [cytosol] + 0.144201 UTP [cytosol] + 0.423447 L-Valine [cytosol] + 0.00034123 Zinc [cytosol] -> 53.9864 ADP [cytosol] + 53.9864 H+ [cytosol] + 53.982 Phosphate [cytosol] + 0.774424 Diphosphate [cytosol]

11. Ferredoxin : nadp reductase (FRNDPR2r_1)
   H+ + NADH + 2 NADP+ + Ferredoxin (reduced form 4:2) -> NAD+ + 2 NADPH + Ferredoxin (oxidized form 4:2)  (cytosol)
   Genes: EGQ79765_1

12. Pyruvate synthase (POR_2)
   CoA + Pyruvate + Ferredoxin (oxidized form 4:2) <-> Acetyl-CoA + CO2 + H+ + Ferredoxin (reduced form 4:2)  (cytosol)
   Genes: EGQ80168_1

13. Hydroxymethylglutaryl CoA synthase (ir) (HMGCOASi), EC 2.3.3.10
   Acetoacetyl-CoA + Acetyl-CoA + H2O -> CoA + H+ + Hydroxymethylglutaryl CoA C27H39N7O20P3S  (cytosol)